E. coli iJR904 (bioasp/meneco-pp): Transport, Inner Membrane (part 2 of 2)
Organism: an organism or community that the file does not name
241 reactions.
The model file names no subsystems; reactions are grouped by the subsystem or pathway that their identifiers have in BiGG, VMH, KEGG or MetaCyc, so a group may be only a fragment of its pathway.

- Guanine [periplasm] ⇌ Guanine [cytosol]. Guanine transport via diffusion (periplasm), no gene assigned.
- H2O [periplasm] ⇌ H2O [cytosol]. H2O transport via diffusion (periplasm), no gene assigned.
- Hydrogen sulfide [cytosol] → Hydrogen sulfide [periplasm]. H2s transport (periplasm), no gene assigned.
- Hydrogen [periplasm] ⇌ Hydrogen [cytosol]. Hydrogen transport diffusion (periplasm), no gene assigned.
- 3-hydroxycinnamic acid [periplasm] + H+ [periplasm] ⇌ H+ [cytosol] + 3-hydroxycinnamic acid [cytosol]. 3-hydroxycinnamic acid transport via proton symport, reversible (periplasm), no gene assigned.
- H+ [periplasm] + Hexanoate (n-C6:0) [periplasm] ⇌ Hexanoate (n-C6:0) [cytosol] + H+ [cytosol]. Hexanoate transport via proton symport, reversible (periplasm), no gene assigned.
- H+ [periplasm] + his-L [periplasm] ⇌ H+ [cytosol] + his-L [cytosol]. L-histidine reversible transport via proton symport (periplasm), no gene assigned.
- hom-L [cytosol] + H+ [periplasm] → H+ [cytosol] + hom-L [periplasm]. L-homoserineserine efflux via proton symport, no gene assigned.
- 3-(3-hydroxy-phenyl)propionate [periplasm] + H+ [periplasm] ⇌ H+ [cytosol] + 3-(3-hydroxy-phenyl)propionate [cytosol]. 3-(3-hydroxyphenyl)propionate transport via proton symport, reversible (periplasm), no gene assigned.
- Hypoxanthine [periplasm] ⇌ Hypoxanthine [cytosol]. Hypoxanthine transport (periplasm), no gene assigned.
- H+ [periplasm] + ile-L [periplasm] ⇌ H+ [cytosol] + ile-L [cytosol]. L-isoleucine reversible transport via proton symport (periplasm), no gene assigned.
- Myo-Inositol [periplasm] + Sodium [periplasm] → Sodium [cytosol] + Myo-Inositol [cytosol]. Na+/myo-inositol symporter (periplasm), no gene assigned.
- H+ [periplasm] + Inosine [periplasm] → H+ [cytosol] + Inosine [cytosol]. Inosine transport in via proton symport (periplasm), no gene assigned.
- ATP C10H12N5O13P3 [cytosol] + H2O [cytosol] + Isethionic acid [periplasm] → ADP C10H12N5O10P2 [cytosol] + H+ [cytosol] + Isethionic acid [cytosol] + Phosphate [cytosol]. Isethionate transport via ABC system (periplasm), no gene assigned.
- ATP C10H12N5O13P3 [cytosol] + H2O [cytosol] + KDO(2)-lipid IV(A) [cytosol] → ADP C10H12N5O10P2 [cytosol] + H+ [cytosol] + Phosphate [cytosol] + KDO(2)-lipid IV(A) [periplasm]. KDO(2)-lipid IV A transport via ABC system (periplasm), no gene assigned.
- ATP C10H12N5O13P3 [cytosol] + H2O [cytosol] + leu-L [periplasm] → leu-L [cytosol] + ADP C10H12N5O10P2 [cytosol] + H+ [cytosol] + Phosphate [cytosol]. L-leucine transport via ABC system (periplasm), no gene assigned.
- H+ [periplasm] + Lipoate [periplasm] → H+ [cytosol] + Lipoate [cytosol]. Lipoate transport via proton symport (periplasm), no gene assigned.
- lys-L [cytosol] + H+ [periplasm] → H+ [cytosol] + lys-L [periplasm]. L-lysine transport out via proton antiport (cytoplasm to periplasm), no gene assigned.
- H+ [periplasm] + lyx-L [periplasm] → H+ [cytosol] + lyx-L [cytosol]. L-Lyxose transport via proton symport (periplasm), no gene assigned.
- ATP C10H12N5O13P3 [cytosol] + H2O [cytosol] + Maltohexaose [periplasm] → Maltohexaose [cytosol] + ADP C10H12N5O10P2 [cytosol] + H+ [cytosol] + Phosphate [cytosol]. Maltohexaose transport via ABC system (periplasm), no gene assigned.
- ATP C10H12N5O13P3 [cytosol] + H2O [cytosol] + Maltopentaose [periplasm] → ADP C10H12N5O10P2 [cytosol] + H+ [cytosol] + Phosphate [cytosol] + Maltopentaose [cytosol]. Maltopentaose transport via ABC system (periplasm), no gene assigned.
- ATP C10H12N5O13P3 [cytosol] + H2O [cytosol] + Maltotriose C18H32O16 [periplasm] → ADP C10H12N5O10P2 [cytosol] + Maltotriose C18H32O16 [cytosol] + H+ [cytosol] + Phosphate [cytosol]. Maltotriose transport via ABC system (periplasm) (EC 3.6.3), no gene assigned.
- ATP C10H12N5O13P3 [cytosol] + H2O [cytosol] + Maltotetraose [periplasm] → ADP C10H12N5O10P2 [cytosol] + H+ [cytosol] + Maltotetraose [cytosol] + Phosphate [cytosol]. Maltotetraose transport via ABC system (periplasm) (EC 3.6.3), no gene assigned.
- ATP C10H12N5O13P3 [cytosol] + H2O [cytosol] + Maltose C12H22O11 [periplasm] → ADP C10H12N5O10P2 [cytosol] + H+ [cytosol] + Phosphate [cytosol] + Maltose C12H22O11 [cytosol]. Maltose transport via ABC system (periplasm) (EC 3.6.3.19), no gene assigned.
- 2 Phosphate [cytosol] + D-Mannose 6-phosphate [periplasm] → D-Mannose 6-phosphate [cytosol] + 2 Phosphate [periplasm]. Mannose-6-phosphate transport via phosphate antiport (periplasm), no gene assigned.
- Phosphoenolpyruvate [cytosol] + 2(alpha-D-Mannosyl)-D-glycerate [periplasm] → Pyruvate [cytosol] + 2(alpha-D-Mannosyl-6-phosphate)-D-glycerate [cytosol]. 2-O-alpha-mannosyl-D-glycerate transport via PEP:Pyr PTS (periplasm), no gene assigned.
- Phosphoenolpyruvate [cytosol] + D-Mannose [periplasm] → Pyruvate [cytosol] + D-Mannose 6-phosphate [cytosol]. D-mannose transport via PEP:Pyr PTS (periplasm), no gene assigned.
- Methanol [periplasm] ⇌ Methanol [cytosol]. Methanol reversible transport via diffusion (periplasm), no gene assigned.
- ATP C10H12N5O13P3 [cytosol] + H2O [cytosol] + metsox-S-L [periplasm] → ADP C10H12N5O10P2 [cytosol] + H+ [cytosol] + metsox-S-L [cytosol] + Phosphate [cytosol]. L-methionine S-oxide transport via ABC system (periplasm), no gene assigned.
- ATP C10H12N5O13P3 [cytosol] + H2O [cytosol] + met-L [periplasm] → ADP C10H12N5O10P2 [cytosol] + H+ [cytosol] + Phosphate [cytosol] + met-L [cytosol]. L-methionine transport via ABC system (periplasm), no gene assigned.
- Phosphoenolpyruvate [cytosol] + D-Mannitol [periplasm] → Pyruvate [cytosol] + D-Mannitol 1-phosphate [cytosol]. Mannitol transport via PEP:Pyr PTS (periplasm), no gene assigned.
- H+ [periplasm] + Manganese [periplasm] → H+ [cytosol] + Manganese [cytosol]. Manganese (Mn+2) transport in via proton symport (periplasm), no gene assigned.
- ATP C10H12N5O13P3 [cytosol] + H2O [cytosol] + Methanesulfonate [periplasm] → Methanesulfonate [cytosol] + ADP C10H12N5O10P2 [cytosol] + H+ [cytosol] + Phosphate [cytosol]. Methanesulfonate transport via ABC system (periplasm), no gene assigned.
- Nicotinate [periplasm] → Nicotinate [cytosol]. Nicotinic acid uptake (periplasm), no gene assigned.
- NMN C11H14N2O8P [periplasm] → NMN C11H14N2O8P [cytosol]. NMN permease (periplasm), no gene assigned.
- 2 H+ [periplasm] + Orotate C5H3N2O4 [periplasm] → 2 H+ [cytosol] + Orotate C5H3N2O4 [cytosol]. Orotate transport via proton symport (2 H) (periplasm), no gene assigned.
- ATP C10H12N5O13P3 [cytosol] + H2O [cytosol] + 1,2-didodecanoyl-sn-glycerol 3-phosphate [cytosol] → ADP C10H12N5O10P2 [cytosol] + H+ [cytosol] + 1,2-didodecanoyl-sn-glycerol 3-phosphate [periplasm] + Phosphate [cytosol]. Phosphatidate transport via ABC system (n-C12:0, periplasm), no gene assigned.
- ATP C10H12N5O13P3 [cytosol] + H2O [cytosol] + 1,2-ditetradecanoyl-sn-glycerol 3-phosphate [cytosol] → 1,2-ditetradecanoyl-sn-glycerol 3-phosphate [periplasm] + ADP C10H12N5O10P2 [cytosol] + H+ [cytosol] + Phosphate [cytosol]. Phosphatidate transport via ABC system (n-C14:0, periplasm), no gene assigned.
- ATP C10H12N5O13P3 [cytosol] + H2O [cytosol] + 1,2-dihexadecanoyl-sn-glycerol 3-phosphate [cytosol] → ADP C10H12N5O10P2 [cytosol] + H+ [cytosol] + Phosphate [cytosol] + 1,2-dihexadecanoyl-sn-glycerol 3-phosphate [periplasm]. Phosphatidate transport via ABC system (n-C16:0, periplasm), no gene assigned.
- ATP C10H12N5O13P3 [cytosol] + H2O [cytosol] + 1,2-dioctadecanoyl-sn-glycerol 3-phosphate [cytosol] → ADP C10H12N5O10P2 [cytosol] + H+ [cytosol] + 1,2-dioctadecanoyl-sn-glycerol 3-phosphate [periplasm] + Phosphate [cytosol]. Phosphatidate transport via ABC system (n-C18:0, periplasm), no gene assigned.
- ATP C10H12N5O13P3 [cytosol] + H2O [cytosol] + 1,2-dioctadec-11-enoyl-sn-glycerol 3-phosphate [cytosol] → ADP C10H12N5O10P2 [cytosol] + H+ [cytosol] + 1,2-dioctadec-11-enoyl-sn-glycerol 3-phosphate [periplasm] + Phosphate [cytosol]. Phosphatidate transport via ABC system (n-C18:1, periplasm), no gene assigned.
- H+ [periplasm] + Phenylacetaldehyde [periplasm] ⇌ H+ [cytosol] + Phenylacetaldehyde [cytosol]. Phenylacetaldehyde reversible transport via proton symport (periplasm), no gene assigned.
- ATP C10H12N5O13P3 [cytosol] + H2O [cytosol] + Phosphatidylethanolamine (didodecanoyl, n-C12:0) [cytosol] → ADP C10H12N5O10P2 [cytosol] + H+ [cytosol] + Phosphate [cytosol] + Phosphatidylethanolamine (didodecanoyl, n-C12:0) [periplasm]. Phosphatidylethanolamine transport via ABC system (n-C12:0, periplasm), no gene assigned.
- ATP C10H12N5O13P3 [cytosol] + H2O [cytosol] + Phosphatidylethanolamine (ditetradecanoyl, n-C14:0) [cytosol] → ADP C10H12N5O10P2 [cytosol] + H+ [cytosol] + Phosphatidylethanolamine (ditetradecanoyl, n-C14:0) [periplasm] + Phosphate [cytosol]. Phosphatidylethanolamine transport via ABC system (n-C14:0, periplasm), no gene assigned.
- ATP C10H12N5O13P3 [cytosol] + H2O [cytosol] + Phosphatidylethanolamine (ditetradec-7-enoyl, n-C14:1) [cytosol] → ADP C10H12N5O10P2 [cytosol] + H+ [cytosol] + Phosphate [cytosol] + Phosphatidylethanolamine (ditetradec-7-enoyl, n-C14:1) [periplasm]. Phosphatidylethanolamine transport via ABC system (n-C14:1, periplasm), no gene assigned.
- ATP C10H12N5O13P3 [cytosol] + H2O [cytosol] + Phosphatidylethanolamine (dihexadecanoyl, n-C16:0) [cytosol] → ADP C10H12N5O10P2 [cytosol] + H+ [cytosol] + Phosphate [cytosol] + Phosphatidylethanolamine (dihexadecanoyl, n-C16:0) [periplasm]. Phosphatidylethanolamine transport via ABC system (n-C16:0, periplasm), no gene assigned.
- ATP C10H12N5O13P3 [cytosol] + H2O [cytosol] + Phosphatidylethanolamine (dihexadec-9enoyl, n-C16:1) [cytosol] → ADP C10H12N5O10P2 [cytosol] + H+ [cytosol] + Phosphatidylethanolamine (dihexadec-9enoyl, n-C16:1) [periplasm] + Phosphate [cytosol]. Phosphatidylethanolamine transport via ABC system (n-C16:1, periplasm), no gene assigned.
- ATP C10H12N5O13P3 [cytosol] + H2O [cytosol] + Phosphatidylethanolamine (dioctadecanoyl, n-C18:0) [cytosol] → Phosphatidylethanolamine (dioctadecanoyl, n-C18:0) [periplasm] + ADP C10H12N5O10P2 [cytosol] + H+ [cytosol] + Phosphate [cytosol]. Phosphatidylethanolamine transport via ABC system (n-C18:0, periplasm), no gene assigned.
- ATP C10H12N5O13P3 [cytosol] + H2O [cytosol] + Phosphatidylethanolamine (dioctadec-11-enoyl, n-C18:1) [cytosol] → ADP C10H12N5O10P2 [cytosol] + H+ [cytosol] + Phosphatidylethanolamine (dioctadec-11-enoyl, n-C18:1) [periplasm] + Phosphate [cytosol]. Phosphatidylethanolamine transport via ABC system (n-C18:1, periplasm), no gene assigned.
- ATP C10H12N5O13P3 [cytosol] + H2O [cytosol] + Phosphatidylglycerol (ditetradecanoyl, n-C14:0) [cytosol] → Phosphatidylglycerol (ditetradecanoyl, n-C14:0) [periplasm] + ADP C10H12N5O10P2 [cytosol] + H+ [cytosol] + Phosphate [cytosol]. Phosphatidylglycerol transport via ABC system (n-C14:0, periplasm), no gene assigned.
- ATP C10H12N5O13P3 [cytosol] + H2O [cytosol] + Phosphatidylglycerol (ditetradec-7-enoyl, n-C14:1) [cytosol] → ADP C10H12N5O10P2 [cytosol] + Phosphatidylglycerol (ditetradec-7-enoyl, n-C14:1) [periplasm] + H+ [cytosol] + Phosphate [cytosol]. Phosphatidylglycerol transport via ABC system (n-C14:1, periplasm), no gene assigned.
- ATP C10H12N5O13P3 [cytosol] + H2O [cytosol] + Phosphatidylglycerol (dihexadecanoyl, n-C16:0) [cytosol] → ADP C10H12N5O10P2 [cytosol] + H+ [cytosol] + Phosphate [cytosol] + Phosphatidylglycerol (dihexadecanoyl, n-C16:0) [periplasm]. Phosphatidylglycerol transport via ABC system (n-C16:0, periplasm), no gene assigned.
- ATP C10H12N5O13P3 [cytosol] + H2O [cytosol] + Phosphatidylglycerol (dihexadec-9-enoyl, n-C16:1) [cytosol] → Phosphatidylglycerol (dihexadec-9-enoyl, n-C16:1) [periplasm] + ADP C10H12N5O10P2 [cytosol] + H+ [cytosol] + Phosphate [cytosol]. Phosphatidylglycerol transport via ABC system (n-C16:1, periplasm), no gene assigned.
- ATP C10H12N5O13P3 [cytosol] + H2O [cytosol] + Phosphatidylglycerol (dioctadecanoyl, n-C18:0) [cytosol] → ADP C10H12N5O10P2 [cytosol] + H+ [cytosol] + Phosphatidylglycerol (dioctadecanoyl, n-C18:0) [periplasm] + Phosphate [cytosol]. Phosphatidylglycerol transport via ABC system (n-C18:0, periplasm), no gene assigned.
- ATP C10H12N5O13P3 [cytosol] + H2O [cytosol] + Phosphatidylglycerophosphate (didodecanoyl, n-C12:0) [cytosol] → Phosphatidylglycerophosphate (didodecanoyl, n-C12:0) [periplasm] + ADP C10H12N5O10P2 [cytosol] + H+ [cytosol] + Phosphate [cytosol]. Phosphatidylglycerophosphate transport via ABC system (n-C12:0, periplasm), no gene assigned.
- ATP C10H12N5O13P3 [cytosol] + H2O [cytosol] + Phosphatidylglycerophosphate (ditetradec-7-enoyl, n-C14:1) [cytosol] → Phosphatidylglycerophosphate (ditetradec-7-enoyl, n-C14:1) [periplasm] + ADP C10H12N5O10P2 [cytosol] + H+ [cytosol] + Phosphate [cytosol]. Phosphatidylglycerophosphate transport via ABC system (n-C14:1, periplasm), no gene assigned.
- ATP C10H12N5O13P3 [cytosol] + H2O [cytosol] + Phosphatidylglycerophosphate (dioctadecanoyl, n-C18:0) [cytosol] → ADP C10H12N5O10P2 [cytosol] + Phosphatidylglycerophosphate (dioctadecanoyl, n-C18:0) [periplasm] + H+ [cytosol] + Phosphate [cytosol]. Phosphatidylglycerophosphate transport via ABC system (n-C18:0, periplasm), no gene assigned.
- ATP C10H12N5O13P3 [cytosol] + H2O [cytosol] + Phosphatidylglycerophosphate (dioctadec-11-enoyl, n-C18:1) [cytosol] → ADP C10H12N5O10P2 [cytosol] + H+ [cytosol] + Phosphatidylglycerophosphate (dioctadec-11-enoyl, n-C18:1) [periplasm] + Phosphate [cytosol]. Phosphatidylglycerophosphate transport via ABC system (n-C18:1, periplasm), no gene assigned.
- ATP C10H12N5O13P3 [cytosol] + H2O [cytosol] + Protoheme C34H30FeN4O4 [cytosol] → ADP C10H12N5O10P2 [cytosol] + H+ [cytosol] + Protoheme C34H30FeN4O4 [periplasm] + Phosphate [cytosol]. Protoheme transport via ABC system (periplasm) (EC 3.6.3.41), no gene assigned.
- H+ [periplasm] + phe-L [periplasm] ⇌ H+ [cytosol] + phe-L [cytosol]. L-phenylalanine reversible transport via proton symport (periplasm), no gene assigned.
- Sodium [periplasm] + (R)-Pantothenate [periplasm] → Sodium [cytosol] + (R)-Pantothenate [cytosol]. Pantothenate sodium symporter (periplasm), no gene assigned.
- H+ [periplasm] + Phenylpropanoate [periplasm] ⇌ H+ [cytosol] + Phenylpropanoate [cytosol]. 3-phenylpropionate transport via proton symport, reversible (periplasm), no gene assigned.
- ATP C10H12N5O13P3 [cytosol] + H2O [cytosol] + L-Prolinylglycine [periplasm] → ADP C10H12N5O10P2 [cytosol] + H+ [cytosol] + Phosphate [cytosol] + L-Prolinylglycine [cytosol]. L-Prolinylglycine (Pro-Gly) transport via ABC system (periplasm), no gene assigned.
- H+ [periplasm] + pro-L [periplasm] ⇌ pro-L [cytosol] + H+ [cytosol]. L-proline reversible transport via proton symport (periplasm), no gene assigned.
- H+ [periplasm] + Psicoselysine [periplasm] → Psicoselysine [cytosol] + H+ [cytosol]. Psicoselysine transport via proton symport (periplasm), no gene assigned.
- ATP C10H12N5O13P3 [cytosol] + H2O [cytosol] + Putrescine [periplasm] → Putrescine [cytosol] + ADP C10H12N5O10P2 [cytosol] + H+ [cytosol] + Phosphate [cytosol]. Putrescine transport via ABC system (periplasm) (EC 3.6.3.31), no gene assigned.
- H+ [periplasm] + Putrescine [periplasm] → Putrescine [cytosol] + H+ [cytosol]. Putrescine transport in via proton symport, no gene assigned.
- Pyridoxamine [periplasm] → Pyridoxamine [cytosol]. Pyridoxamine import, no gene assigned.
- Pyridoxine [periplasm] → Pyridoxine [cytosol]. Pyridoxine import, no gene assigned.
- Pyridoxal [periplasm] → Pyridoxal [cytosol]. Pyridoxal import, no gene assigned.
- Quinate [periplasm] ⇌ Quinate [cytosol]. Quinate transport (periplasm), no gene assigned.
- ATP C10H12N5O13P3 [cytosol] + H2O [cytosol] + rib-D [periplasm] → ADP C10H12N5O10P2 [cytosol] + H+ [cytosol] + rib-D [cytosol] + Phosphate [cytosol]. D-ribose transport via ABC system (periplasm) (EC 3.6.3.17), no gene assigned.
- H+ [periplasm] + L-Rhamnose [periplasm] → H+ [cytosol] + L-Rhamnose [cytosol]. L-rhamnose transport via proton symport (periplasm), no gene assigned.
- Phosphoenolpyruvate [cytosol] + sbt-D [periplasm] → D-Sorbitol 6-phosphate [cytosol] + Pyruvate [cytosol]. D-sorbitol transport via PEP:Pyr PTS (periplasm), no gene assigned.
- H+ [periplasm] + ser-L [periplasm] ⇌ H+ [cytosol] + ser-L [cytosol]. L-serine reversible transport via proton symport (periplasm), no gene assigned.
- Sodium [periplasm] + ser-L [periplasm] → Sodium [cytosol] + ser-L [cytosol]. L-serine via sodium symport (periplasm), no gene assigned.
- H+ [periplasm] + Shikimate [periplasm] → Shikimate [cytosol] + H+ [cytosol]. Shikimate transport in via proton symport (periplasm), no gene assigned.
- 3 H+ [periplasm] + tartr-D [periplasm] → tartr-D [cytosol] + 3 H+ [cytosol]. D-tartrate transport via proton symport (3 H) (periplasm), no gene assigned.
- Succinate [cytosol] + tartr-D [periplasm] ⇌ tartr-D [cytosol] + Succinate [periplasm]. Succinate:D-tartrate antiporter (periplasm), no gene assigned.
- 3 H+ [periplasm] + Succinate [periplasm] → Succinate [cytosol] + 3 H+ [cytosol]. Succintate transport via proton symport (3 H) (periplasm), no gene assigned.
- Succinate [cytosol] + Citrate [periplasm] → Succinate [periplasm] + Citrate [cytosol]. Citrate transport via succinate antiport (periplasm), no gene assigned.
- Succinate [cytosol] + tartr-L [periplasm] ⇌ tartr-L [cytosol] + Succinate [periplasm]. Tartrate/succinate antiporter (periplasm), no gene assigned.
- Fused thiol:disulfide interchange protein (reduced) [cytosol] + Protein disulfide isomerase II (oxidized) [periplasm] → Protein disulfide isomerase II (reduced) [periplasm] + Fused thiol:disulfide interchange protein (oxidized) [cytosol]. Thiol:disulfide reductase (DsbC), no gene assigned.
- Fused thiol:disulfide interchange protein (reduced) [cytosol] + Periplasmic disulfide isomerase/thiol-disulphide oxidase (oxidized) [periplasm] → Fused thiol:disulfide interchange protein (oxidized) [cytosol] + Periplasmic disulfide isomerase/thiol-disulphide oxidase (reduced) [periplasm]. Thiol:disulfide reductase (DsbG), no gene assigned.
- H+ [periplasm] + Thymidine C10H14N2O5 [periplasm] → Thymidine C10H14N2O5 [cytosol] + H+ [cytosol]. Thymidine transport in via proton symport (periplasm), no gene assigned.
- ATP C10H12N5O13P3 [cytosol] + H2O [cytosol] + Thiamin [periplasm] → ADP C10H12N5O10P2 [cytosol] + H+ [cytosol] + Thiamin [cytosol] + Phosphate [cytosol]. Thiamine transport via ABC system (periplasm), no gene assigned.
- Thymine C5H6N2O2 [cytosol] + H+ [periplasm] → Thymine C5H6N2O2 [periplasm] + H+ [cytosol]. Thymine transport out via proton antiport (periplasm), no gene assigned.
- H+ [periplasm] + trp-L [periplasm] ⇌ trp-L [cytosol] + H+ [cytosol]. L-tryptophan reversible transport via proton symport (periplasm), no gene assigned.
- H+ [periplasm] + tyr-L [periplasm] ⇌ tyr-L [cytosol] + H+ [cytosol]. L-tyrosine reversible transport via proton symport (periplasm), no gene assigned.
- Urea CH4N2O [periplasm] ⇌ Urea CH4N2O [cytosol]. Urea transport via facilitate diffusion (periplasm), no gene assigned.
- H+ [periplasm] + val-L [periplasm] ⇌ H+ [cytosol] + val-L [cytosol]. L-valine reversible transport via proton symport (periplasm), no gene assigned.
- H+ [periplasm] + Xanthine [periplasm] → H+ [cytosol] + Xanthine [cytosol]. Xanthine transport in via proton symport (periplasm), no gene assigned.
- H+ [periplasm] + Xanthosine [periplasm] ⇌ H+ [cytosol] + Xanthosine [cytosol]. Xanthosine transport via proton symport (periplasm), no gene assigned.
- H+ [periplasm] + xylu-L [periplasm] → H+ [cytosol] + xylu-L [cytosol]. L-xylulose transport in via proton symport (periplasm), no gene assigned.
- ATP C10H12N5O13P3 [cytosol] + H2O [cytosol] + xyl-D [periplasm] → ADP C10H12N5O10P2 [cytosol] + H+ [cytosol] + xyl-D [cytosol] + Phosphate [cytosol]. D-xylose transport via ABC system (periplasm), no gene assigned.
- Agmatine [cytosol] + arg-L [periplasm] ⇌ Agmatine [periplasm] + arg-L [cytosol]. Arginine/agmatine antiport (periplasm), no gene assigned.
- arg-L [cytosol] + H+ [periplasm] → H+ [cytosol] + arg-L [periplasm]. L-arginine transport out via proton antiport (cytoplasm to periplasm), no gene assigned.
- ATP C10H12N5O13P3 [cytosol] + H2O [cytosol] + arg-L [periplasm] → ADP C10H12N5O10P2 [cytosol] + H+ [cytosol] + arg-L [cytosol] + Phosphate [cytosol]. L-arginine transport via ABC system (periplasm) (EC 3.6.3.21), no gene assigned.
- ATP C10H12N5O13P3 [cytosol] + H2O [cytosol] + crn-D [periplasm] → ADP C10H12N5O10P2 [cytosol] + H+ [cytosol] + crn-D [cytosol] + Phosphate [cytosol]. D-carnitine transport via ABC system (periplasm), no gene assigned.
- crn-D [periplasm] + H+ [periplasm] ⇌ H+ [cytosol] + crn-D [cytosol]. D-carnitine outward transport (H+ antiport), no gene assigned.
- crn-D [cytosol] + L-Carnitine [periplasm] → crn-D [periplasm] + L-Carnitine [cytosol]. L-carnitine/D-carnitine antiporter (periplasm), no gene assigned.
- ATP C10H12N5O13P3 [cytosol] + Reduced glutathione [cytosol] + H2O [cytosol] → ADP C10H12N5O10P2 [cytosol] + H+ [cytosol] + Phosphate [cytosol] + Reduced glutathione [periplasm]. Glutathione export via ABC system (cytoplasm to periplasm), no gene assigned.
- ATP C10H12N5O13P3 [cytosol] + H2O [cytosol] + Reduced glutathione [periplasm] → Reduced glutathione [cytosol] + ADP C10H12N5O10P2 [cytosol] + H+ [cytosol] + Phosphate [cytosol]. Reduced glutathione via ABC system (periplasm), no gene assigned.
- H+ [cytosol] + Indole [cytosol] → Indole [periplasm] + H+ [periplasm]. Indole transport via proton symport, irreversible (periplasm), no gene assigned.
- H+ [periplasm] + Indole [periplasm] ⇌ Indole [cytosol] + H+ [cytosol]. Indole transport via proton symport, reversible (periplasm), no gene assigned.
- Lactose C12H22O11 [cytosol] + H+ [periplasm] → H+ [cytosol] + Lactose C12H22O11 [periplasm]. Lactose transport via proton aniport (periplasm), no gene assigned.
- H+ [periplasm] + Lactose C12H22O11 [periplasm] ⇌ H+ [cytosol] + Lactose C12H22O11 [cytosol]. Lactose transport via proton symport (periplasm), no gene assigned.
- 2 H+ [periplasm] + mal-L [periplasm] → 2 H+ [cytosol] + mal-L [cytosol]. Malate transport via proton symport (2 H) (periplasm), no gene assigned.
- mal-L [cytosol] + H+ [periplasm] → H+ [cytosol] + mal-L [periplasm]. L-malate transport out via proton antiport (periplasm), no gene assigned.
- 3 H+ [periplasm] + mal-L [periplasm] → 3 H+ [cytosol] + mal-L [cytosol]. Malate transport via proton symport (3 H) (periplasm), no gene assigned.
- H+ [periplasm] + Melibiose C12H22O11 [periplasm] → H+ [cytosol] + Melibiose C12H22O11 [cytosol]. Melibiose transport in via symport (periplasm), no gene assigned.
- Melibiose C12H22O11 [cytosol] + H+ [periplasm] → H+ [cytosol] + Melibiose C12H22O11 [periplasm]. Melibiose transport in via antiport (periplasm), no gene assigned.
- ATP C10H12N5O13P3 [cytosol] + H2O [cytosol] + Spermidine [periplasm] → ADP C10H12N5O10P2 [cytosol] + H+ [cytosol] + Spermidine [cytosol] + Phosphate [cytosol]. Spermidine transport via ABC system (periplasm) (EC 3.6.3.31), no gene assigned.
- Spermidine [cytosol] + H+ [periplasm] → Spermidine [periplasm] + H+ [cytosol]. Spermidine transport out via proton antiport (periplasm), no gene assigned.
- ATP C10H12N5O13P3 [cytosol] + H2O [cytosol] + thr-L [periplasm] → ADP C10H12N5O10P2 [cytosol] + thr-L [cytosol] + H+ [cytosol] + Phosphate [cytosol]. L-threonine transport via ABC system (periplasm), no gene assigned.
- thr-L [cytosol] + H+ [periplasm] → H+ [cytosol] + thr-L [periplasm]. L-threonine efflux transport via proton antiport (periplasm), no gene assigned.
- Sodium [periplasm] + thr-L [periplasm] → thr-L [cytosol] + Sodium [cytosol]. L-threonine  via sodium symport (periplasm), no gene assigned.